Pathway: Nucleotide metabolism - Spirosoma foliorum
KEGG pathway sfol01232
Organism: Spirosoma foliorum (Prokaryotes > Bacteria > Bacteroidota > Spirosoma)
The steps and any description are KEGG's general ones. This genome's genes are matched to them by orthology.
Class: Pathway map

[Deoxyribonucleotide biosynthesis, ADP/GDP/CDP/UDP => dATP/dGTP/dCTP/dUTP (module M00053, complete in this genome)]
1. ADP => dADP. dADP + Thioredoxin disulfide + H2O <=> Thioredoxin + ADP (R02017, EC 1.17.4.1). Catalysed by ribonucleoside-diphosphate reductase alpha chain: H3H32_22090; ribonucleoside-diphosphate reductase beta chain: H3H32_29035.
2. dADP <=> dATP. ATP + dADP <=> ADP + dATP (R01137, EC 2.7.4.6). Catalysed by nucleoside-diphosphate kinase: H3H32_27460.
3. New starting compound: GDP => dGDP. dGDP + Thioredoxin disulfide + H2O <=> GDP + Thioredoxin (R02019, EC 1.17.4.1). Catalysed by ribonucleoside-diphosphate reductase alpha chain: H3H32_22090; ribonucleoside-diphosphate reductase beta chain: H3H32_29035.
4. dGDP <=> dGTP. ATP + dGDP <=> ADP + dGTP (R01857, EC 2.7.4.6). Catalysed by nucleoside-diphosphate kinase: H3H32_27460.
5. New starting compound: CDP => dCDP. dCDP + Thioredoxin disulfide + H2O <=> Thioredoxin + CDP (R02024, EC 1.17.4.1). Catalysed by ribonucleoside-diphosphate reductase alpha chain: H3H32_22090; ribonucleoside-diphosphate reductase beta chain: H3H32_29035.
6. dCDP <=> dCTP. ATP + dCDP <=> ADP + dCTP (R02326, EC 2.7.4.6). Catalysed by nucleoside-diphosphate kinase: H3H32_27460.
7. New starting compound: UDP <=> dUDP. dUDP + Thioredoxin disulfide + H2O <=> Thioredoxin + UDP (R02018, EC 1.17.4.1). Catalysed by ribonucleoside-diphosphate reductase alpha chain: H3H32_22090; ribonucleoside-diphosphate reductase beta chain: H3H32_29035.
8. dUDP <=> dUTP. ATP + dUDP <=> ADP + dUTP (R02331, EC 2.7.4.6). Catalysed by nucleoside-diphosphate kinase: H3H32_27460.

[Guanine ribonucleotide biosynthesis, IMP => GDP,GTP (module M00050, complete in this genome)]
1. IMP => Xanthosine 5'-phosphate. IMP + NAD+ + H2O <=> Xanthosine 5'-phosphate + NADH + H+ (R01130, EC 1.1.1.205). Catalysed by IMP dehydrogenase: guaB (H3H32_19030).
2. Xanthosine 5'-phosphate => GMP. ATP + Xanthosine 5'-phosphate + Ammonia <=> AMP + Diphosphate + GMP (R01230, EC 6.3.5.2). Catalysed by GMP synthase (glutamine-hydrolysing): guaA (H3H32_06050). Alternatively: ATP + Xanthosine 5'-phosphate + L-Glutamine + H2O <=> AMP + Diphosphate + GMP + L-Glutamate (R01231, EC 6.3.5.2). Catalysed by GMP synthase (glutamine-hydrolysing): guaA.
3. GMP <=> GDP. ATP + GMP <=> ADP + GDP (R00332, EC 2.7.4.8). Catalysed by guanylate kinase: gmk (H3H32_30335).
4. GDP <=> GTP. ATP + GDP <=> ADP + GTP (R00330, EC 2.7.4.6). Catalysed by nucleoside-diphosphate kinase: H3H32_27460.

[Pyrimidine ribonucleotide biosynthesis, UMP => UDP/UTP,CDP/CTP (module M00052, complete in this genome)]
1. UMP <=> UDP. ATP + UMP <=> ADP + UDP (R00158, EC 2.7.4.22). Catalysed by uridylate kinase: H3H32_13710.
2. UDP <=> UTP. ATP + UDP <=> ADP + UTP (R00156, EC 2.7.4.6). Catalysed by nucleoside-diphosphate kinase: H3H32_27460.
3. UTP => CTP. ATP + UTP + Ammonia <=> ADP + Orthophosphate + CTP (R00571, EC 6.3.4.2). Catalysed by CTP synthase: H3H32_12285. Alternatively: ATP + UTP + L-Glutamine + H2O <=> ADP + Orthophosphate + CTP + L-Glutamate (R00573, EC 6.3.4.2). Catalysed by CTP synthase: H3H32_12285.
4. CTP <=> CDP. ATP + CDP <=> ADP + CTP (R00570, EC 2.7.4.6). Catalysed by nucleoside-diphosphate kinase: H3H32_27460.

[Adenine ribonucleotide degradation, AMP => Urate (module M00958, complete in this genome)]
1. AMP => IMP. Reaction R00181. No gene is listed for this step.
2. IMP => Inosine. IMP + H2O <=> Inosine + Orthophosphate (R01126, EC 3.1.3.5). Catalysed by 5'-nucleotidase: H3H32_01050; 5'/3'-nucleotidase: surE (H3H32_05335).
3. From the substrate of step 1: AMP => Adenosine. AMP + H2O <=> Adenosine + Orthophosphate (R00183, EC 3.1.3.5). Catalysed by 5'-nucleotidase: H3H32_01050; 5'/3'-nucleotidase: surE.
4. Adenosine => Inosine. Adenosine + H2O <=> Inosine + Ammonia (R01560, EC 3.5.4.4). Catalysed by adenosine deaminase: H3H32_01880; purine-nucleoside/S-methyl-5'-thioadenosine phosphorylase / adenosine deaminase: pgeF (H3H32_23520).
5. Inosine <=> Hypoxanthine. Inosine + Orthophosphate <=> Hypoxanthine + alpha-D-Ribose 1-phosphate (R01863, EC 2.4.2.1). Catalysed by purine-nucleoside phosphorylase: H3H32_26870; purine-nucleoside/S-methyl-5'-thioadenosine phosphorylase / adenosine deaminase: pgeF.
6. Hypoxanthine => Xanthine. Hypoxanthine + NAD+ + H2O <=> Xanthine + NADH + H+ (R01768, EC 1.17.1.4). Catalysed by xanthine dehydrogenase YagR molybdenum-binding subunit: H3H32_01165, H3H32_12610, H3H32_12910; xanthine dehydrogenase YagS FAD-binding subunit: H3H32_01160, H3H32_12615, H3H32_12915; xanthine dehydrogenase small subunit: H3H32_12545; xanthine dehydrogenase large subunit: H3H32_12550; xanthine dehydrogenase YagT iron-sulfur-binding subunit: H3H32_12620, H3H32_12920.
7. Xanthine => Urate. Xanthine + NAD+ + H2O <=> Urate + NADH + H+ (R02103, EC 1.17.1.4). Catalysed by xanthine dehydrogenase YagR molybdenum-binding subunit: H3H32_01165, H3H32_12610, H3H32_12910; xanthine dehydrogenase YagS FAD-binding subunit: H3H32_01160, H3H32_12615, H3H32_12915; xanthine dehydrogenase small subunit: H3H32_12545; xanthine dehydrogenase large subunit: H3H32_12550; xanthine dehydrogenase YagT iron-sulfur-binding subunit: H3H32_12620, H3H32_12920.

[Adenine ribonucleotide biosynthesis, IMP => ADP,ATP (module M00049, complete in this genome)]
1. IMP => N6-(1,2-Dicarboxyethyl)-AMP. GTP + IMP + L-Aspartate <=> GDP + Orthophosphate + N6-(1,2-Dicarboxyethyl)-AMP (R01135, EC 6.3.4.4). Catalysed by adenylosuccinate synthase: H3H32_16815.
2. N6-(1,2-Dicarboxyethyl)-AMP => AMP. N6-(1,2-Dicarboxyethyl)-AMP <=> Fumarate + AMP (R01083, EC 4.3.2.2). Catalysed by adenylosuccinate lyase: purB (H3H32_33655).
3. AMP <=> ADP. ATP + AMP <=> 2 ADP (R00127, EC 2.7.4.3). Catalysed by adenylate kinase: H3H32_29280.
4. ADP <=> ATP. ATP + NDP <=> ADP + Nucleoside triphosphate (R00331, EC 2.7.4.6). Catalysed by nucleoside-diphosphate kinase: H3H32_27460.

[Guanine ribonucleotide degradation, GMP => Urate (module M00959, complete in this genome)]
1. GMP => Guanosine. GMP + H2O <=> Guanosine + Orthophosphate (R01227, EC 3.1.3.5). Catalysed by 5'-nucleotidase: H3H32_01050; 5'/3'-nucleotidase: surE.
2. Guanosine <=> Guanine. Guanosine + Orthophosphate <=> Guanine + alpha-D-Ribose 1-phosphate (R02147, EC 2.4.2.1). Catalysed by purine-nucleoside phosphorylase: H3H32_26870; purine-nucleoside/S-methyl-5'-thioadenosine phosphorylase / adenosine deaminase: pgeF.
3. Guanine => Xanthine. Guanine + H2O <=> Xanthine + Ammonia (R01676, EC 3.5.4.3). Catalysed by guanine deaminase: H3H32_15170.
4. Xanthine => Urate. Reaction R02103 (H3H32_01165, H3H32_12610, H3H32_12910, H3H32_01160, H3H32_12615, H3H32_12915, H3H32_12545, H3H32_12550, H3H32_12620, H3H32_12920), as in step 7 of module M00958.

[Pyrimidine deoxyribonucleotide biosynthesis, UDP => dTTP (module M00938, partly present)]
1. UDP <=> dUDP. Reaction R02018 (H3H32_22090, H3H32_29035), as in step 7 of module M00053.
2. dUDP <=> dUTP. Reaction R02331 (H3H32_27460), as in step 8 of module M00053.
3. dUTP => dUMP. Reaction R02100. No gene is listed for this step.
4. dUMP => dTMP. dUMP + 5,10-Methylenetetrahydrofolate <=> Dihydrofolate + dTMP (R02101, EC 2.1.1.45). Catalysed by thymidylate synthase: H3H32_15315.
5. dTMP => dTDP. ATP + dTMP <=> ADP + dTDP (R02094, EC 2.7.4.9). Catalysed by dTMP kinase: tmk (H3H32_26410).
6. dTDP <=> dTTP. ATP + dTDP <=> ADP + dTTP (R02093, EC 2.7.4.6). Catalysed by nucleoside-diphosphate kinase: H3H32_27460.

[Further reactions]
AMP => Adenine. AMP + H2O <=> Adenine + D-Ribose 5-phosphate (R00182, EC 3.2.2.4). Catalysed by AMP nucleosidase: H3H32_24225.
Adenine => Hypoxanthine. Adenine + H2O <=> Hypoxanthine + Ammonia (R01244, EC 3.5.4.2). Catalysed by adenine deaminase: H3H32_21015.
Hypoxanthine => IMP. IMP + Diphosphate <=> Hypoxanthine + 5-Phospho-alpha-D-ribose 1-diphosphate (R01132, EC 2.4.2.8). Catalysed by hypoxanthine phosphoribosyltransferase: hpt (H3H32_31875).
dGMP => Deoxyguanosine. dGMP + H2O <=> Deoxyguanosine + Orthophosphate (R01968, EC 3.1.3.5). Catalysed by 5'-nucleotidase: H3H32_01050; 5'/3'-nucleotidase: surE.
Deoxyguanosine <=> Guanine. Deoxyguanosine + Orthophosphate <=> Guanine + 2-Deoxy-D-ribose 1-phosphate (R01969, EC 2.4.2.1). Catalysed by purine-nucleoside phosphorylase: H3H32_26870.
Guanine => GMP. GMP + Diphosphate <=> Guanine + 5-Phospho-alpha-D-ribose 1-diphosphate (R01229, EC 2.4.2.8). Catalysed by hypoxanthine phosphoribosyltransferase: hpt.
dGMP <=> dGDP. ATP + dGMP <=> ADP + dGDP (R02090, EC 2.7.4.8). Catalysed by guanylate kinase: gmk.
Cytosine => Uracil. Cytosine + H2O <=> Uracil + Ammonia (R00974, EC 3.5.4.1). Catalysed by cytosine/creatinine deaminase: H3H32_32440.
Uracil => UMP. UMP + Diphosphate <=> Uracil + 5-Phospho-alpha-D-ribose 1-diphosphate (R00966, EC 2.4.2.9). Catalysed by uracil phosphoribosyltransferase: upp (H3H32_32835); pyrimidine operon attenuation protein / uracil phosphoribosyltransferase: pyrR (H3H32_02835), H3H32_27520.
UMP => Uridine. UMP + H2O <=> Uridine + Orthophosphate (R00963, EC 3.1.3.5). Catalysed by 5'-nucleotidase: H3H32_01050; 5'/3'-nucleotidase: surE.
Uridine => UMP. ATP + Uridine <=> ADP + UMP (R00964, EC 2.7.1.48). Catalysed by uridine kinase: udk (H3H32_29480).
Uridine => UMP. GTP + Uridine <=> GDP + UMP (R00968, EC 2.7.1.48). Catalysed by uridine kinase: udk.
Uridine => Uracil. Uridine + H2O <=> Uracil + D-Ribose (R01080, EC 3.2.2.3, 3.2.2.8). Catalysed by pyrimidine-specific ribonucleoside hydrolase: H3H32_25805.
CMP => Cytidine. CMP + H2O <=> Cytidine + Orthophosphate (R00511, EC 3.1.3.5). Catalysed by 5'-nucleotidase: H3H32_01050; 5'/3'-nucleotidase: surE.
Cytidine => CMP. ATP + Cytidine <=> ADP + CMP (R00513, EC 2.7.1.48). Catalysed by uridine kinase: udk.
CMP <=> CDP. ATP + CMP <=> ADP + CDP (R00512, EC 2.7.4.25). Catalysed by CMP/dCMP kinase: H3H32_01475.
Cytidine => CMP. GTP + Cytidine <=> GDP + CMP (R00517, EC 2.7.1.48). Catalysed by uridine kinase: udk.
Cytidine => Cytosine. Cytidine + H2O <=> Cytosine + D-Ribose (R02137, EC 3.2.2.8). Catalysed by pyrimidine-specific ribonucleoside hydrolase: H3H32_25805.
dCMP => dUMP. dCMP + H2O <=> dUMP + Ammonia (R01663, EC 3.5.4.12). Catalysed by dCMP deaminase: H3H32_13140.
dUMP => dUDP. ATP + dUMP <=> ADP + dUDP (R02098, EC 2.7.4.9). Catalysed by dTMP kinase: tmk.
dUMP => Deoxyuridine. dUMP + H2O <=> Deoxyuridine + Orthophosphate (R02102, EC 3.1.3.5). Catalysed by 5'-nucleotidase: H3H32_01050; 5'/3'-nucleotidase: surE.
Deoxyuridine => dUMP. ATP + Deoxyuridine <=> ADP + dUMP (R02099, EC 2.7.1.21). Catalysed by thymidine kinase: H3H32_29620.
dCMP => Deoxycytidine. dCMP + H2O <=> Deoxycytidine + Orthophosphate (R01664, EC 3.1.3.5). Catalysed by 5'-nucleotidase: H3H32_01050; 5'/3'-nucleotidase: surE.
Deoxycytidine => dCMP. ATP + Deoxycytidine <=> ADP + dCMP (R01666, EC 2.7.1.74). Catalysed by deoxyadenosine/deoxycytidine kinase: H3H32_05435.
dCMP <=> dCDP. ATP + dCMP <=> ADP + dCDP (R01665, EC 2.7.4.25). Catalysed by CMP/dCMP kinase: H3H32_01475.
dTMP => Thymidine. dTMP + H2O <=> Thymidine + Orthophosphate (R01569, EC 3.1.3.5). Catalysed by 5'-nucleotidase: H3H32_01050; 5'/3'-nucleotidase: surE.
Thymidine => dTMP. ATP + Thymidine <=> ADP + dTMP (R01567, EC 2.7.1.21). Catalysed by thymidine kinase: H3H32_29620.
dTTP => dTMP. dTTP + H2O <=> dTMP + Diphosphate (R11323, EC 3.6.1.-). Catalysed by nucleoside triphosphate pyrophosphatase: maf (H3H32_24195).
Adenosine <=> Adenine. Adenosine + Orthophosphate <=> Adenine + alpha-D-Ribose 1-phosphate (R01561, EC 2.4.2.1). Catalysed by purine-nucleoside phosphorylase: H3H32_26870; purine-nucleoside/S-methyl-5'-thioadenosine phosphorylase / adenosine deaminase: pgeF.
Xanthine => Xanthosine 5'-phosphate. Xanthosine 5'-phosphate + Diphosphate <=> Xanthine + 5-Phospho-alpha-D-ribose 1-diphosphate (R02142, EC 2.4.2.8). Catalysed by hypoxanthine phosphoribosyltransferase: hpt.
Xanthosine 5'-phosphate => Xanthosine. Xanthosine 5'-phosphate + H2O <=> Xanthosine + Orthophosphate (R02719, EC 3.1.3.5). Catalysed by 5'-nucleotidase: H3H32_01050; 5'/3'-nucleotidase: surE.
Xanthosine <=> Xanthine. Xanthosine + Orthophosphate <=> Xanthine + alpha-D-Ribose 1-phosphate (R02297, EC 2.4.2.1). Catalysed by purine-nucleoside phosphorylase: H3H32_26870.
UTP => UMP. UTP + H2O <=> UMP + Diphosphate (R00662, EC 3.6.1.-). Catalysed by nucleoside triphosphate pyrophosphatase: maf.
CTP => CMP. CTP + H2O <=> CMP + Diphosphate (R00515, EC 3.6.1.-). Catalysed by nucleoside triphosphate pyrophosphatase: maf.
XTP => Xanthosine 5'-phosphate. XTP + H2O <=> Xanthosine 5'-phosphate + Diphosphate (R02720, EC 3.6.1.66). Catalysed by XTP/dITP diphosphohydrolase: rdgB (H3H32_27475).
dIDP <=> dITP. ATP + dIDP <=> ADP + dITP (R03530, EC 2.7.4.6). Catalysed by nucleoside-diphosphate kinase: H3H32_27460.
dITP => 2'-Deoxyinosine 5'-phosphate. dITP + H2O <=> 2'-Deoxyinosine 5'-phosphate + Diphosphate (R03531, EC 3.6.1.66). Catalysed by XTP/dITP diphosphohydrolase: rdgB.
2'-Deoxyinosine 5'-phosphate => Deoxyinosine. 2'-Deoxyinosine 5'-phosphate + H2O <=> Deoxyinosine + Orthophosphate (R12958, EC 3.1.3.5). Catalysed by 5'-nucleotidase: H3H32_01050; 5'/3'-nucleotidase: surE.
Deoxyinosine <=> Hypoxanthine. Deoxyinosine + Orthophosphate <=> Hypoxanthine + 2-Deoxy-D-ribose 1-phosphate (R02748, EC 2.4.2.1). Catalysed by purine-nucleoside phosphorylase: H3H32_26870.
IDP <=> ITP. ATP + IDP <=> ADP + ITP (R00722, EC 2.7.4.6). Catalysed by nucleoside-diphosphate kinase: H3H32_27460.
dAMP <=> dADP. ATP + dAMP <=> ADP + dADP (R01547, EC 2.7.4.3). Catalysed by adenylate kinase: H3H32_29280.
dAMP => Deoxyadenosine. dAMP + H2O <=> Deoxyadenosine + Orthophosphate (R02088, EC 3.1.3.5). Catalysed by 5'-nucleotidase: H3H32_01050; 5'/3'-nucleotidase: surE.
Deoxyadenosine => dAMP. ATP + Deoxyadenosine <=> ADP + dAMP (R02089, EC 2.7.1.76). Catalysed by deoxyadenosine/deoxycytidine kinase: H3H32_05435.
Deoxyadenosine => Deoxyinosine. Deoxyadenosine + H2O <=> Deoxyinosine + Ammonia (R02556, EC 3.5.4.4). Catalysed by adenosine deaminase: H3H32_01880.
Deoxyadenosine <=> Adenine. Deoxyadenosine + Orthophosphate <=> Adenine + 2-Deoxy-D-ribose 1-phosphate (R02557, EC 2.4.2.1). Catalysed by purine-nucleoside phosphorylase: H3H32_26870.

[Modules complete in this genome]
Adenine ribonucleotide biosynthesis, IMP => ADP,ATP (M00049)
Guanine ribonucleotide biosynthesis, IMP => GDP,GTP (M00050)
Pyrimidine ribonucleotide biosynthesis, UMP => UDP/UTP,CDP/CTP (M00052)
Deoxyribonucleotide biosynthesis, ADP/GDP/CDP/UDP => dATP/dGTP/dCTP/dUTP (M00053)
Guanine ribonucleotide degradation, GMP => Urate (M00959)
Adenine ribonucleotide degradation, AMP => Urate (M00958)
